One subsystem of 574093.3 (emmamglass/PATHGENN), a genome-scale metabolic model of Streptococcus pneumoniae AP200: 11 reactions and 13 genes.
The model file names no subsystems; reactions are grouped by the subsystem or pathway that their identifiers have in BiGG, VMH, KEGG or MetaCyc, so a group may be only a fragment of its pathway.
Identifiers like spv:SPH_0262 are KEGG genes, often of other species, which seem to stand in for this genome's matching genes.

1. N-Succinyl-LL-2,6-diaminoheptanedioate amidohydrolase, EC 3.5.1.18
   N-Succinyl-L-2,6-diaminopimelate + H2O <-> Succinate + LL-2,6-Diaminopimelate  (cytosol)
   Genes: spv:SPH_0262 or sst:SSUST3_0784 or stc:str1127

2. N6-Acetyl-LL-2,6-diaminoheptanedioate amidohydrolase, EC 3.5.1.47
   N-acetyl-LL-2,6-diaminopimelate + H2O <-> LL-2,6-Diaminopimelate + Acetate  (cytosol)
   Genes: snp:SPAP_2141

3. N6-(L-1,3-Dicarboxypropyl)-L-Lysine:Nad+ Oxidoreductase (L-Lysine-Forming), EC 1.5.1.7
   Saccharopine + H2O + NAD <-> NADH + 2-Oxoglutarate + L-Lysine + H+  (cytosol)
   Genes: spn:SP_0919

4. 2-Aminoadipic Aminotransferase, EC 2.6.1.39
   L-2-Aminoadipate + 2-Oxoglutarate <-> 2-Oxoadipate + L-Glutamate  (cytosol)
   Genes: cthd:CDO33_18285

5. Acetyl-L,L-diaminopimelate aminotransferase, EC 2.6.1.-
   N-acetyl-LL-2,6-diaminopimelate + 2-Oxoglutarate <-> L-2-Acetamido-6-oxopimelate + L-Glutamate  (cytosol)
   Genes: spx:SPG_0041

6. Succinyl-Coa:2,3,4,5-Tetrahydropyridine-2,6-Dicarboxylate N-Succinyltransferase, EC 2.3.1.117
   tetrahydrodipicolinate + H2O + Succinyl-CoA <-> N-Succinyl-L-2-amino-6-oxopimelate + CoA  (cytosol)
   Genes: spn:SP_2097

7. (S)-2,3,4,5-tetrahydropyridine-2,6-dicarboxylate:NAD(P)+ oxidoreductase, EC 1.3.1.26
   NAD + tetrahydrodipicolinate <-> Dihydrodipicolinate + NADH + H+  (cytosol)
   Genes: snp:SPAP_1578

8. (S)-2,3,4,5-tetrahydropyridine-2,6-dicarboxylate:NAD(P)+ oxidoreductase, EC 1.3.1.26
   NADP + tetrahydrodipicolinate <-> NADPH + H+ + Dihydrodipicolinate  (cytosol)
   Genes: snp:SPAP_1578

9. DAP-decarboxylase, EC 4.1.1.20
   meso-2,6-Diaminopimelate + H+ -> CO2 + L-Lysine  (cytosol)
   Genes: spp:SPP_1998

10. Udp-N-Acetylmuramoyl-L-Alanyl-D-Glutamate:(L)-Meso-2,6-Diaminoheptanedioate Gamma-Ligase (Adp-Forming), EC 6.3.2.13
   ATP + meso-2,6-Diaminopimelate + UDP-N-acetylmuramoyl-L-alanyl-D-glutamate -> UDP-N-acetylmuramoyl-L-alanyl-D-gamma-glutamyl-meso-2-6-diaminopimelate + ADP + Phosphate + H+  (cytosol)

11. UDP-N-acetylmuramoyl-L-alanyl-D-glutamyl-meso-2,6-diaminopimeloyl-D-alanyl-D-alanine synthetase, EC 6.3.2.10, 6.3.2.15
   Ala-Ala + UDP-N-acetylmuramoyl-L-alanyl-D-gamma-glutamyl-meso-2-6-diaminopimelate + ATP <-> UDP-N-acetylmuramoyl-L-alanyl-D-glutamyl-6-carboxy-L-lysyl-D-alanyl- D-alanine + ADP + Phosphate + H+  (cytosol)
   Genes: halk:CUU95_12670 or slac:SKTS_14590 or snp:SPAP_1675

Genes: halk:CUU95_12670, slac:SKTS_14590, snp:SPAP_1675, cthd:CDO33_18285, spv:SPH_0262, sst:SSUST3_0784, stc:str1127, spn:SP_0919, spn:SP_2097, snp:SPAP_1578, spp:SPP_1998, spx:SPG_0041, snp:SPAP_2141

Subsystem: Lysine biosynthesis